Path2Models BMID000000140969: Carbon fixation in photosynthetic organisms
Organism: Desulfitobacterium hafniense (strain Y51)
20 reactions and 31 genes.
The model assigns no subsystems; reactions are grouped by the KEGG pathway of their KEGG reaction, so a group may be only a fragment of its pathway. Arrows are two-way because the pipeline did not curate directions.

- D-fructofuranose 1,6-bisphosphate(4-) <-> D-glyceraldehyde 3-phosphate + glycerone phosphate in the intracellular. D-fructose-1,6-bisphosphate D-glyceraldehyde-3-phosphate-lyase (glycerone-phosphate-forming) (EC 4.1.2.13), encoded by DSY4939 or MetaCyc_GHT5_5013_MONOMER.
- H(+) + NADH(2-) + 3-phosphonato-D-glyceroyl phosphate(4-) <-> D-glyceraldehyde 3-phosphate + NAD(+) + phosphate in the intracellular. D-glyceraldehyde-3-phosphate:NAD+ oxidoreductase (phosphorylating) (EC 1.2.1.12, 1.2.1.13, 1.2.1.59), encoded by DSY1507 or DSY1609 or DSY1634 or MetaCyc_GHT5_1659_MONOMER.
- glycerone phosphate <-> D-glyceraldehyde 3-phosphate in the intracellular. D-glyceraldehyde-3-phosphate aldose-ketose-isomerase (EC 5.3.1.1), encoded by DSY4840 or MetaCyc_GHT5_4914_MONOMER.
- sedoheptulose 7-phosphate(2-) + D-glyceraldehyde 3-phosphate <-> D-xylulose 5-phosphate(2-) + D-ribose 5-phosphate in the intracellular. Sedoheptulose-7-phosphate:D-glyceraldehyde-3-phosphate glycolaldehyde transferase (EC 2.2.1.1), encoded by DSY4867 or DSY4868.
- D-ribulose 5-phosphate(2-) <-> D-ribose 5-phosphate in the intracellular. D-ribose-5-phosphate aldose-ketose-isomerase (EC 5.3.1.20, 5.3.1.6), encoded by DSY4929.
- D-xylulose 5-phosphate(2-) <-> D-ribulose 5-phosphate(2-) in the intracellular. D-Ribulose-5-phosphate 3-epimerase (EC 5.1.3.1), encoded by DSY2683 or DSY3012.
- D-xylulose 5-phosphate(2-) + D-erythrose 4-phosphate(2-) <-> D-glyceraldehyde 3-phosphate + beta-D-fructofuranose 6-phosphate(2-) in the intracellular. D-Fructose 6-phosphate:D-glyceraldehyde-3-phosphate glycolaldehyde transferase (EC 2.2.1.1), encoded by DSY4867 or DSY4868.
- H(+) + 3-phosphonato-D-glyceroyl phosphate(4-) + NADPH <-> NADP(+) + D-glyceraldehyde 3-phosphate + phosphate in the intracellular. D-glyceraldehyde-3-phosphate:NADP+ oxidoreductase (phosphorylating) (EC 1.2.1.13, 1.2.1.59), encoded by DSY1507 or DSY1609 or DSY1634.
- H(+) + oxaloacetate + NADPH <-> NADP(+) + (S)-malate in the intracellular. (S)-malate:NADP+ oxidoreductase (EC 1.1.1.299, 1.1.1.82), encoded by DSY3584.
- H(+) + NADH(2-) + oxaloacetate <-> NAD(+) + (S)-malate in the intracellular. (S)-malate:NAD+ oxidoreductase (EC 1.1.1.299, 1.1.1.37, 1.1.1.38), encoded by DSY3584 or MetaCyc_GHT5_3656_MONOMER.
- NAD(+) + (S)-malate <-> NADH(2-) + CO(2) + pyruvate in the intracellular. (S)-malate:NAD+ oxidoreductase (decarboxylating) (EC 1.1.1.38, 1.1.1.39, 1.1.1.40, 4.1.1.3), encoded by DSY1923 or MetaCyc_GHT5_1976_MONOMER.
- CO(2) + ADP + phosphoenolpyruvate <-> ATP + oxaloacetate in the intracellular. ATP:oxaloacetate carboxy-lyase (transphosphorylating;phosphoenolpyruvate-forming) (EC 4.1.1.49), encoded by DSY4203 or MetaCyc_GHT5_4275_MONOMER.
- oxaloacetate + L-glutamate <-> 2-oxoglutarate + L-aspartate(1-) in the intracellular. L-Aspartate:2-oxoglutarate aminotransferase (EC 2.6.1.1), encoded by DSY1222 or MetaCyc_GHT5_1249_MONOMER.
- pyruvate + L-glutamate <-> 2-oxoglutarate + L-alanine zwitterion in the intracellular. L-Alanine:2-oxoglutarate aminotransferase (EC 2.6.1.2), encoded by DSY0985 or DSY1222.
- H(+) + oxaloacetate + phosphate <-> CO(2) + H2O + phosphoenolpyruvate in the intracellular. phosphate:oxaloacetate carboxy-lyase (adding phosphate;phosphoenolpyruvate-forming) (EC 4.1.1.31), encoded by DSY4203.
- CO(2) + pyruvate + NADPH <-> NADP(+) + (S)-malate in the intracellular. (S)-Malate:NADP+ oxidoreductase(oxaloacetate-decarboxylating) (EC 1.1.1.38, 1.1.1.39, 1.1.1.40, 4.1.1.3), encoded by MetaCyc_GHT5_1976_MONOMER.
- pyruvate + ATP + phosphate <-> H(+) + diphosphate(3-) + AMP + phosphoenolpyruvate in the intracellular. ATP:pyruvate,phosphate phosphotransferase (EC 2.7.9.1), encoded by DSY3080 or MetaCyc_GHT5_3147_MONOMER.
- H2O + D-fructofuranose 1,6-bisphosphate(4-) <-> beta-D-fructofuranose 6-phosphate(2-) + phosphate in the intracellular. D-Fructose-1,6-bisphosphate 1-phosphohydrolase (EC 3.1.3.11), encoded by DSY4937 or DSY1413 or DSY1501 or DSY1839 or MetaCyc_GHT5_5011_MONOMER.
- D-erythrose 4-phosphate(2-) + glycerone phosphate <-> sedoheptulose 1,7-bisphosphate(4-) in the intracellular. Sedoheptulose 1,7-bisphosphate D-glyceraldehyde-3-phosphate-lyase (EC 4.1.2.-, 4.1.2.13), encoded by DSY4939.
- 3-phosphonato-D-glyceroyl phosphate(4-) + ADP <-> 3-phospho-D-glycerate + ATP in the intracellular. ATP:3-phospho-D-glycerate 1-phosphotransferase (EC 2.7.2.3), encoded by DSY4841 or MetaCyc_GHT5_4915_MONOMER.

Genes: DSY4939, MetaCyc_GHT5_5013_MONOMER, DSY1507, DSY1609, DSY1634, MetaCyc_GHT5_1659_MONOMER, DSY4840, MetaCyc_GHT5_4914_MONOMER, DSY4937, DSY1413, DSY1501, DSY1839, MetaCyc_GHT5_5011_MONOMER, DSY4841, MetaCyc_GHT5_4915_MONOMER, DSY4203, MetaCyc_GHT5_4275_MONOMER, DSY3584, MetaCyc_GHT5_3656_MONOMER, DSY4867, DSY4868, DSY4929, DSY2683, DSY3012, DSY1222, MetaCyc_GHT5_1249_MONOMER, DSY3080, MetaCyc_GHT5_3147_MONOMER, DSY1923, MetaCyc_GHT5_1976_MONOMER, DSY0985